Pathway: Citrate cycle (TCA cycle) - Cellulomonas sp. NTE-D12
KEGG pathway celn00020
Organism: Cellulomonas sp. NTE-D12 (Prokaryotes > Bacteria > Actinomycetota > Cellulomonas)
Genes are placed on KEGG's reference pathway by orthology. The organism may not use every step.
Only part of this genome's gene assignments is listed here.
Class: Metabolism > Carbohydrate metabolism

## Citrate cycle, second carbon oxidation, 2-oxoglutarate => oxaloacetate (module M00011, complete in this genome)
1. 2-Oxoglutarate + Enzyme N6-(lipoyl)lysine => [Dihydrolipoyllysine-residue succinyltransferase] S-succinyldihydrolipoyllysine. 2-Oxoglutarate + Thiamin diphosphate <=> 3-Carboxy-1-hydroxypropyl-ThPP + CO2 (R00621, EC 1.2.4.2). Catalysed by multifunctional 2-oxoglutarate metabolism enzyme: kgd (CELD12_10960). Then: 3-Carboxy-1-hydroxypropyl-ThPP + Enzyme N6-(lipoyl)lysine <=> [Dihydrolipoyllysine-residue succinyltransferase] S-succinyldihydrolipoyllysine + Thiamin diphosphate (R03316, EC 1.2.4.2). Catalysed by multifunctional 2-oxoglutarate metabolism enzyme: kgd. Alternatively: 2-Oxoglutarate + Enzyme N6-(lipoyl)lysine <=> [Dihydrolipoyllysine-residue succinyltransferase] S-succinyldihydrolipoyllysine + CO2 (R01700, EC 1.2.4.2). Catalysed by multifunctional 2-oxoglutarate metabolism enzyme: kgd.
2. [Dihydrolipoyllysine-residue succinyltransferase] S-succinyldihydrolipoyllysine <=> Succinyl-CoA + Enzyme N6-(dihydrolipoyl)lysine. Succinyl-CoA + Enzyme N6-(dihydrolipoyl)lysine <=> CoA + [Dihydrolipoyllysine-residue succinyltransferase] S-succinyldihydrolipoyllysine (R02570, EC 2.3.1.61). Catalysed by multifunctional 2-oxoglutarate metabolism enzyme: kgd.
3. Enzyme N6-(dihydrolipoyl)lysine <=> Enzyme N6-(lipoyl)lysine. Enzyme N6-(dihydrolipoyl)lysine + NAD+ <=> Enzyme N6-(lipoyl)lysine + NADH + H+ (R07618, EC 1.8.1.4). Catalysed by dihydrolipoyl dehydrogenase: pdhD (CELD12_14210).
4. Succinyl-CoA <=> Succinate. ATP + Succinate + CoA <=> ADP + Orthophosphate + Succinyl-CoA (R00405, EC 6.2.1.5). Catalysed by succinyl-CoA synthetase beta subunit: sucC (CELD12_26130).
5. Succinate <=> Fumarate. Reaction R02164.
6. Fumarate <=> (S)-Malate. (S)-Malate <=> Fumarate + H2O (R01082, EC 4.2.1.2). Catalysed by fumarate hydratase, class II: fumC (CELD12_09100).
7. (S)-Malate <=> Oxaloacetate. (S)-Malate + NAD+ <=> Oxaloacetate + NADH + H+ (R00342, EC 1.1.1.37). Catalysed by malate dehydrogenase: CELD12_32600.

## Citrate cycle, first carbon oxidation, oxaloacetate => 2-oxoglutarate (module M00010, complete in this genome)
1. Oxaloacetate + Acetyl-CoA <=> Citrate. Reaction R00351.
2. Citrate <=> Isocitrate. Citrate <=> cis-Aconitate + H2O (R01325, EC 4.2.1.3). Catalysed by aconitate hydratase A / 2-methylisocitrate dehydratase: CELD12_19360. Then: Isocitrate <=> cis-Aconitate + H2O (R01900, EC 4.2.1.3). Catalysed by aconitate hydratase A / 2-methylisocitrate dehydratase: CELD12_19360. Alternatively: Citrate <=> Isocitrate (R01324, EC 4.2.1.3). Catalysed by aconitate hydratase A / 2-methylisocitrate dehydratase: CELD12_19360.
3. Isocitrate => 2-Oxoglutarate. Isocitrate + NADP+ <=> Oxalosuccinate + NADPH + H+ (R01899, EC 1.1.1.42). Catalysed by isocitrate dehydrogenase: icd (CELD12_26040). Then: Oxalosuccinate <=> 2-Oxoglutarate + CO2 (R00268, EC 1.1.1.42). Catalysed by isocitrate dehydrogenase: icd. Alternatively: Isocitrate + NADP+ <=> 2-Oxoglutarate + CO2 + NADPH + H+ (R00267, EC 1.1.1.42). Catalysed by isocitrate dehydrogenase: icd.

## Pyruvate oxidation, pyruvate => acetyl-CoA (module M00307, complete in this genome)
1. Pyruvate + Thiamin diphosphate => 2-(alpha-Hydroxyethyl)thiamine diphosphate. Pyruvate + Thiamin diphosphate <=> 2-(alpha-Hydroxyethyl)thiamine diphosphate + CO2 (R00014, EC 1.2.4.1). Catalysed by pyruvate dehydrogenase E1 component: aceE (CELD12_13960).
2. 2-(alpha-Hydroxyethyl)thiamine diphosphate + Enzyme N6-(lipoyl)lysine <=> [Dihydrolipoyllysine-residue acetyltransferase] S-acetyldihydrolipoyllysine + Thiamin diphosphate (R03270, EC 1.2.4.1). Catalysed by pyruvate dehydrogenase E1 component: aceE.
3. [Dihydrolipoyllysine-residue acetyltransferase] S-acetyldihydrolipoyllysine <=> Acetyl-CoA + Enzyme N6-(dihydrolipoyl)lysine. Reaction R02569.
Alternative to steps 1-3: Pyruvate => Acetyl-CoA. Pyruvate + CoA + NAD+ <=> Acetyl-CoA + CO2 + NADH + H+ (R00209, EC 1.2.1.104). Catalysed by pyruvate dehydrogenase E1 component: aceE; dihydrolipoyl dehydrogenase: pdhD. Alternatively: 2 Reduced ferredoxin + Acetyl-CoA + CO2 + 2 H+ <=> 2 Oxidized ferredoxin + Pyruvate + CoA (R01196, EC 1.2.7.1). Catalysed by pyruvate-ferredoxin/flavodoxin oxidoreductase: CELD12_02020. Alternatively: Pyruvate + CoA + Oxidized flavodoxin <=> Acetyl-CoA + CO2 + Reduced flavodoxin (R10866, EC 1.2.8.1). Catalysed by pyruvate-ferredoxin/flavodoxin oxidoreductase: CELD12_02020.
4. Enzyme N6-(dihydrolipoyl)lysine <=> Enzyme N6-(lipoyl)lysine. Reaction R07618 (pdhD), as in step 3 of module M00011.

## Further reactions
Oxaloacetate => Phosphoenolpyruvate. GTP + Oxaloacetate <=> GDP + Phosphoenolpyruvate + CO2 (R00431, EC 4.1.1.32). Catalysed by phosphoenolpyruvate carboxykinase (GTP): pckG (CELD12_24450).
Oxaloacetate => Phosphoenolpyruvate. ITP + Oxaloacetate <=> IDP + Phosphoenolpyruvate + CO2 (R00726, EC 4.1.1.32). Catalysed by phosphoenolpyruvate carboxykinase (GTP): pckG.

## Modules complete in this genome
Citrate cycle, first carbon oxidation, oxaloacetate => 2-oxoglutarate (M00010)
Citrate cycle, second carbon oxidation, 2-oxoglutarate => oxaloacetate (M00011)
Pyruvate oxidation, pyruvate => acetyl-CoA (M00307)
